One subsystem of MycoTube_base (Unsaif/metabolic_modelling_advancements), a genome-scale metabolic model of an organism or community that the file does not name: 3 reactions and 9 genes.
The model file names no subsystems; reactions are grouped by the subsystem or pathway that their identifiers have in BiGG, VMH, KEGG or MetaCyc, so a group may be only a fragment of its pathway.

1. Acyl-CoA dehydrogenase (butanoyl-CoA), EC 1.3.99.2
   Crotonoyl-CoA + H+ + NADH => Butanoyl-CoA + NAD+  (cytosol)
   Genes: NP_217016.1 or NP_217240.1 or NP_217610.1 or NP_217791.1 or NP_218087.1

2. Acyl-CoA dehydrogenase (hexanoyl-CoA), EC 1.3.1.44
   H+ + Trans-Hex-2-enoyl-CoA + NADH => Hexanoyl-CoA (n-C6:0CoA) + NAD+  (cytosol)
   Genes: NP_217240.1 or NP_217791.1 or NP_218087.1

3. Fatty acid  CoA ligase  tetradecanoate
   ATP + CoA + Tetradecanoate (n-C14:0) => AMP + Diphosphate + Tetradecanoyl-CoA (n-C14:0CoA)  (cytosol)
   Genes: NP_216045.1 or NP_217021.1 or NP_217605.1 or NP_218343.1

Subsystem: Fatty Acid Degradation